Transport in Homo sapiens (part 84 of 114)
Subsystem of ecModel (SysBioChalmers/EnzymeConstrained_humanModels), a genome-scale metabolic model of Homo sapiens. It holds 21726 reactions and 2353 genes.
The model file names no subsystems; reactions are grouped by the subsystem or pathway that their identifiers have in BiGG, VMH, KEGG or MetaCyc, so a group may be only a fragment of its pathway.

reaction | equation | compartment | EC | gene rule | PMID
PEDH13_HSPLA2No2: Formation of 1-Tridecanoylglycerophosphoethanolamine (C13:0 Pe) by Phospholipase A2 (No2) | 1.32749e-08 prot_P47712 [extracellular] + pmet_PEDH13_HSPLA2 [cytosol] -> H+ [cytosol] + R Total 2 Position [cytosol] + 1-Tridecanoylglycerophosphoethanolamine (C13:0 Pe) [cytosol] | several | - | PLA2G4A | -
PEDH13_HSPLA2No3: Formation of 1-Tridecanoylglycerophosphoethanolamine (C13:0 Pe) by Phospholipase A2 (No3) | 1.32749e-08 prot_Q9BZM1 [extracellular] + pmet_PEDH13_HSPLA2 [cytosol] -> H+ [cytosol] + R Total 2 Position [cytosol] + 1-Tridecanoylglycerophosphoethanolamine (C13:0 Pe) [cytosol] | several | - | PLA2G12A | -
PEDH13_HSPLA2No4: Formation of 1-Tridecanoylglycerophosphoethanolamine (C13:0 Pe) by Phospholipase A2 (No4) | 1.32749e-08 prot_P39877 [extracellular] + pmet_PEDH13_HSPLA2 [cytosol] -> H+ [cytosol] + R Total 2 Position [cytosol] + 1-Tridecanoylglycerophosphoethanolamine (C13:0 Pe) [cytosol] | several | - | PLA2G5 | -
PEDH13_HSPLA2No5: Formation of 1-Tridecanoylglycerophosphoethanolamine (C13:0 Pe) by Phospholipase A2 (No5) | 1.32749e-08 prot_Q9BZM2 [extracellular] + pmet_PEDH13_HSPLA2 [cytosol] -> H+ [cytosol] + R Total 2 Position [cytosol] + 1-Tridecanoylglycerophosphoethanolamine (C13:0 Pe) [cytosol] | several | - | PLA2G2F | -
PEDH13_HSPLA2No6: Formation of 1-Tridecanoylglycerophosphoethanolamine (C13:0 Pe) by Phospholipase A2 (No6) | 1.32749e-08 prot_O60733 [extracellular] + pmet_PEDH13_HSPLA2 [cytosol] -> H+ [cytosol] + R Total 2 Position [cytosol] + 1-Tridecanoylglycerophosphoethanolamine (C13:0 Pe) [cytosol] | several | - | PLA2G6 | -
PEDH13_HSPLA2No7: Formation of 1-Tridecanoylglycerophosphoethanolamine (C13:0 Pe) by Phospholipase A2 (No7) | 1.32749e-08 prot_Q3MJ16 [extracellular] + pmet_PEDH13_HSPLA2 [cytosol] -> H+ [cytosol] + R Total 2 Position [cytosol] + 1-Tridecanoylglycerophosphoethanolamine (C13:0 Pe) [cytosol] | several | - | PLA2G4E | -
PEDH13_HSPLA2No8: Formation of 1-Tridecanoylglycerophosphoethanolamine (C13:0 Pe) by Phospholipase A2 (No8) | 1.32749e-08 prot_P14555 [extracellular] + pmet_PEDH13_HSPLA2 [cytosol] -> H+ [cytosol] + R Total 2 Position [cytosol] + 1-Tridecanoylglycerophosphoethanolamine (C13:0 Pe) [cytosol] | several | - | PLA2G2A | -
PEDH13_HSPLA2No9: Formation of 1-Tridecanoylglycerophosphoethanolamine (C13:0 Pe) by Phospholipase A2 (No9) | 1.32749e-08 prot_P0C869 [extracellular] + pmet_PEDH13_HSPLA2 [cytosol] -> H+ [cytosol] + R Total 2 Position [cytosol] + 1-Tridecanoylglycerophosphoethanolamine (C13:0 Pe) [cytosol] | several | - | PLA2G4B | -
PEDH15_HSPLA2No1: Formation of 1-Pentadecanoylglycerophosphoethanolamine (C15:0 Pe) by Phospholipase A2 (No1) | 1.32749e-08 prot_Q9NZ20 [extracellular] + pmet_PEDH15_HSPLA2 [cytosol] -> H+ [cytosol] + R Total 2 Position [cytosol] + 1-Pentadecanoylglycerophosphoethanolamine (C15:0 Pe) [cytosol] | several | - | PLA2G3 | -
PEDH15_HSPLA2No2: Formation of 1-Pentadecanoylglycerophosphoethanolamine (C15:0 Pe) by Phospholipase A2 (No2) | 1.32749e-08 prot_P47712 [extracellular] + pmet_PEDH15_HSPLA2 [cytosol] -> H+ [cytosol] + R Total 2 Position [cytosol] + 1-Pentadecanoylglycerophosphoethanolamine (C15:0 Pe) [cytosol] | several | - | PLA2G4A | -
PEDH15_HSPLA2No3: Formation of 1-Pentadecanoylglycerophosphoethanolamine (C15:0 Pe) by Phospholipase A2 (No3) | 1.32749e-08 prot_Q9BZM1 [extracellular] + pmet_PEDH15_HSPLA2 [cytosol] -> H+ [cytosol] + R Total 2 Position [cytosol] + 1-Pentadecanoylglycerophosphoethanolamine (C15:0 Pe) [cytosol] | several | - | PLA2G12A | -
PEDH15_HSPLA2No4: Formation of 1-Pentadecanoylglycerophosphoethanolamine (C15:0 Pe) by Phospholipase A2 (No4) | 1.32749e-08 prot_P39877 [extracellular] + pmet_PEDH15_HSPLA2 [cytosol] -> H+ [cytosol] + R Total 2 Position [cytosol] + 1-Pentadecanoylglycerophosphoethanolamine (C15:0 Pe) [cytosol] | several | - | PLA2G5 | -
PEDH15_HSPLA2No5: Formation of 1-Pentadecanoylglycerophosphoethanolamine (C15:0 Pe) by Phospholipase A2 (No5) | 1.32749e-08 prot_Q9BZM2 [extracellular] + pmet_PEDH15_HSPLA2 [cytosol] -> H+ [cytosol] + R Total 2 Position [cytosol] + 1-Pentadecanoylglycerophosphoethanolamine (C15:0 Pe) [cytosol] | several | - | PLA2G2F | -
PEDH15_HSPLA2No6: Formation of 1-Pentadecanoylglycerophosphoethanolamine (C15:0 Pe) by Phospholipase A2 (No6) | 1.32749e-08 prot_O60733 [extracellular] + pmet_PEDH15_HSPLA2 [cytosol] -> H+ [cytosol] + R Total 2 Position [cytosol] + 1-Pentadecanoylglycerophosphoethanolamine (C15:0 Pe) [cytosol] | several | - | PLA2G6 | -
PEDH15_HSPLA2No7: Formation of 1-Pentadecanoylglycerophosphoethanolamine (C15:0 Pe) by Phospholipase A2 (No7) | 1.32749e-08 prot_Q3MJ16 [extracellular] + pmet_PEDH15_HSPLA2 [cytosol] -> H+ [cytosol] + R Total 2 Position [cytosol] + 1-Pentadecanoylglycerophosphoethanolamine (C15:0 Pe) [cytosol] | several | - | PLA2G4E | -
PEDH15_HSPLA2No8: Formation of 1-Pentadecanoylglycerophosphoethanolamine (C15:0 Pe) by Phospholipase A2 (No8) | 1.32749e-08 prot_P14555 [extracellular] + pmet_PEDH15_HSPLA2 [cytosol] -> H+ [cytosol] + R Total 2 Position [cytosol] + 1-Pentadecanoylglycerophosphoethanolamine (C15:0 Pe) [cytosol] | several | - | PLA2G2A | -
PEDH15_HSPLA2No9: Formation of 1-Pentadecanoylglycerophosphoethanolamine (C15:0 Pe) by Phospholipase A2 (No9) | 1.32749e-08 prot_P0C869 [extracellular] + pmet_PEDH15_HSPLA2 [cytosol] -> H+ [cytosol] + R Total 2 Position [cytosol] + 1-Pentadecanoylglycerophosphoethanolamine (C15:0 Pe) [cytosol] | several | - | PLA2G4B | -
PEDH17_HSPLA2No1: Formation of 1-Heptadecanoylglycerophosphoethanolamine (C17:0 Pe) by Phospholipase A2 (No1) | 1.32749e-08 prot_Q9NZ20 [extracellular] + pmet_PEDH17_HSPLA2 [cytosol] -> H+ [cytosol] + R Total 2 Position [cytosol] + 1-Heptadecanoylglycerophosphoethanolamine (C17:0 Pe) [cytosol] | several | - | PLA2G3 | -
PEDH17_HSPLA2No2: Formation of 1-Heptadecanoylglycerophosphoethanolamine (C17:0 Pe) by Phospholipase A2 (No2) | 1.32749e-08 prot_P47712 [extracellular] + pmet_PEDH17_HSPLA2 [cytosol] -> H+ [cytosol] + R Total 2 Position [cytosol] + 1-Heptadecanoylglycerophosphoethanolamine (C17:0 Pe) [cytosol] | several | - | PLA2G4A | -
PEDH17_HSPLA2No3: Formation of 1-Heptadecanoylglycerophosphoethanolamine (C17:0 Pe) by Phospholipase A2 (No3) | 1.32749e-08 prot_Q9BZM1 [extracellular] + pmet_PEDH17_HSPLA2 [cytosol] -> H+ [cytosol] + R Total 2 Position [cytosol] + 1-Heptadecanoylglycerophosphoethanolamine (C17:0 Pe) [cytosol] | several | - | PLA2G12A | -
PEDH17_HSPLA2No4: Formation of 1-Heptadecanoylglycerophosphoethanolamine (C17:0 Pe) by Phospholipase A2 (No4) | 1.32749e-08 prot_P39877 [extracellular] + pmet_PEDH17_HSPLA2 [cytosol] -> H+ [cytosol] + R Total 2 Position [cytosol] + 1-Heptadecanoylglycerophosphoethanolamine (C17:0 Pe) [cytosol] | several | - | PLA2G5 | -
PEDH17_HSPLA2No5: Formation of 1-Heptadecanoylglycerophosphoethanolamine (C17:0 Pe) by Phospholipase A2 (No5) | 1.32749e-08 prot_Q9BZM2 [extracellular] + pmet_PEDH17_HSPLA2 [cytosol] -> H+ [cytosol] + R Total 2 Position [cytosol] + 1-Heptadecanoylglycerophosphoethanolamine (C17:0 Pe) [cytosol] | several | - | PLA2G2F | -
PEDH17_HSPLA2No6: Formation of 1-Heptadecanoylglycerophosphoethanolamine (C17:0 Pe) by Phospholipase A2 (No6) | 1.32749e-08 prot_O60733 [extracellular] + pmet_PEDH17_HSPLA2 [cytosol] -> H+ [cytosol] + R Total 2 Position [cytosol] + 1-Heptadecanoylglycerophosphoethanolamine (C17:0 Pe) [cytosol] | several | - | PLA2G6 | -
PEDH17_HSPLA2No7: Formation of 1-Heptadecanoylglycerophosphoethanolamine (C17:0 Pe) by Phospholipase A2 (No7) | 1.32749e-08 prot_Q3MJ16 [extracellular] + pmet_PEDH17_HSPLA2 [cytosol] -> H+ [cytosol] + R Total 2 Position [cytosol] + 1-Heptadecanoylglycerophosphoethanolamine (C17:0 Pe) [cytosol] | several | - | PLA2G4E | -
PEDH17_HSPLA2No8: Formation of 1-Heptadecanoylglycerophosphoethanolamine (C17:0 Pe) by Phospholipase A2 (No8) | 1.32749e-08 prot_P14555 [extracellular] + pmet_PEDH17_HSPLA2 [cytosol] -> H+ [cytosol] + R Total 2 Position [cytosol] + 1-Heptadecanoylglycerophosphoethanolamine (C17:0 Pe) [cytosol] | several | - | PLA2G2A | -
PEDH17_HSPLA2No9: Formation of 1-Heptadecanoylglycerophosphoethanolamine (C17:0 Pe) by Phospholipase A2 (No9) | 1.32749e-08 prot_P0C869 [extracellular] + pmet_PEDH17_HSPLA2 [cytosol] -> H+ [cytosol] + R Total 2 Position [cytosol] + 1-Heptadecanoylglycerophosphoethanolamine (C17:0 Pe) [cytosol] | several | - | PLA2G4B | -
PCHOLN203_HSPLA2No1: Formation of 1-Dihomo-Linolenoylglycerophosphocholine (20:3, Delta 8, 11, 14), Lysopc A C20:3 by Phospholipase A2 (No1) | 1.32749e-08 prot_Q9NZ20 [extracellular] + pmet_PCHOLN203_HSPLA2 [cytosol] -> H+ [cytosol] + R Total 2 Position [cytosol] + 1-Dihomo-Linolenoylglycerophosphocholine (20:3, Delta 8, 11, 14), Lysopc A C20:3 [cytosol] | several | - | PLA2G3 | -
PCHOLN203_HSPLA2No2: Formation of 1-Dihomo-Linolenoylglycerophosphocholine (20:3, Delta 8, 11, 14), Lysopc A C20:3 by Phospholipase A2 (No2) | 1.32749e-08 prot_P47712 [extracellular] + pmet_PCHOLN203_HSPLA2 [cytosol] -> H+ [cytosol] + R Total 2 Position [cytosol] + 1-Dihomo-Linolenoylglycerophosphocholine (20:3, Delta 8, 11, 14), Lysopc A C20:3 [cytosol] | several | - | PLA2G4A | -
PCHOLN203_HSPLA2No3: Formation of 1-Dihomo-Linolenoylglycerophosphocholine (20:3, Delta 8, 11, 14), Lysopc A C20:3 by Phospholipase A2 (No3) | 1.32749e-08 prot_Q9BZM1 [extracellular] + pmet_PCHOLN203_HSPLA2 [cytosol] -> H+ [cytosol] + R Total 2 Position [cytosol] + 1-Dihomo-Linolenoylglycerophosphocholine (20:3, Delta 8, 11, 14), Lysopc A C20:3 [cytosol] | several | - | PLA2G12A | -
PCHOLN203_HSPLA2No4: Formation of 1-Dihomo-Linolenoylglycerophosphocholine (20:3, Delta 8, 11, 14), Lysopc A C20:3 by Phospholipase A2 (No4) | 1.32749e-08 prot_P39877 [extracellular] + pmet_PCHOLN203_HSPLA2 [cytosol] -> H+ [cytosol] + R Total 2 Position [cytosol] + 1-Dihomo-Linolenoylglycerophosphocholine (20:3, Delta 8, 11, 14), Lysopc A C20:3 [cytosol] | several | - | PLA2G5 | -
PCHOLN203_HSPLA2No5: Formation of 1-Dihomo-Linolenoylglycerophosphocholine (20:3, Delta 8, 11, 14), Lysopc A C20:3 by Phospholipase A2 (No5) | 1.32749e-08 prot_Q9BZM2 [extracellular] + pmet_PCHOLN203_HSPLA2 [cytosol] -> H+ [cytosol] + R Total 2 Position [cytosol] + 1-Dihomo-Linolenoylglycerophosphocholine (20:3, Delta 8, 11, 14), Lysopc A C20:3 [cytosol] | several | - | PLA2G2F | -
PCHOLN203_HSPLA2No6: Formation of 1-Dihomo-Linolenoylglycerophosphocholine (20:3, Delta 8, 11, 14), Lysopc A C20:3 by Phospholipase A2 (No6) | 1.32749e-08 prot_O60733 [extracellular] + pmet_PCHOLN203_HSPLA2 [cytosol] -> H+ [cytosol] + R Total 2 Position [cytosol] + 1-Dihomo-Linolenoylglycerophosphocholine (20:3, Delta 8, 11, 14), Lysopc A C20:3 [cytosol] | several | - | PLA2G6 | -
PCHOLN203_HSPLA2No7: Formation of 1-Dihomo-Linolenoylglycerophosphocholine (20:3, Delta 8, 11, 14), Lysopc A C20:3 by Phospholipase A2 (No7) | 1.32749e-08 prot_Q3MJ16 [extracellular] + pmet_PCHOLN203_HSPLA2 [cytosol] -> H+ [cytosol] + R Total 2 Position [cytosol] + 1-Dihomo-Linolenoylglycerophosphocholine (20:3, Delta 8, 11, 14), Lysopc A C20:3 [cytosol] | several | - | PLA2G4E | -
PCHOLN203_HSPLA2No8: Formation of 1-Dihomo-Linolenoylglycerophosphocholine (20:3, Delta 8, 11, 14), Lysopc A C20:3 by Phospholipase A2 (No8) | 1.32749e-08 prot_P14555 [extracellular] + pmet_PCHOLN203_HSPLA2 [cytosol] -> H+ [cytosol] + R Total 2 Position [cytosol] + 1-Dihomo-Linolenoylglycerophosphocholine (20:3, Delta 8, 11, 14), Lysopc A C20:3 [cytosol] | several | - | PLA2G2A | -
PCHOLN203_HSPLA2No9: Formation of 1-Dihomo-Linolenoylglycerophosphocholine (20:3, Delta 8, 11, 14), Lysopc A C20:3 by Phospholipase A2 (No9) | 1.32749e-08 prot_P0C869 [extracellular] + pmet_PCHOLN203_HSPLA2 [cytosol] -> H+ [cytosol] + R Total 2 Position [cytosol] + 1-Dihomo-Linolenoylglycerophosphocholine (20:3, Delta 8, 11, 14), Lysopc A C20:3 [cytosol] | several | - | PLA2G4B | -
PCHOLN24_HSPLA2No1: Formation of 1-Lignocericylglycerophosphocholine (24:0), Lysopc A C24 by Phospholipase A2 (No1) | 1.32749e-08 prot_Q9NZ20 [extracellular] + pmet_PCHOLN24_HSPLA2 [cytosol] -> H+ [cytosol] + R Total 2 Position [cytosol] + 1-Lignocericylglycerophosphocholine (24:0), Lysopc A C24 [cytosol] | several | - | PLA2G3 | -
PCHOLN24_HSPLA2No2: Formation of 1-Lignocericylglycerophosphocholine (24:0), Lysopc A C24 by Phospholipase A2 (No2) | 1.32749e-08 prot_P47712 [extracellular] + pmet_PCHOLN24_HSPLA2 [cytosol] -> H+ [cytosol] + R Total 2 Position [cytosol] + 1-Lignocericylglycerophosphocholine (24:0), Lysopc A C24 [cytosol] | several | - | PLA2G4A | -
PCHOLN24_HSPLA2No3: Formation of 1-Lignocericylglycerophosphocholine (24:0), Lysopc A C24 by Phospholipase A2 (No3) | 1.32749e-08 prot_Q9BZM1 [extracellular] + pmet_PCHOLN24_HSPLA2 [cytosol] -> H+ [cytosol] + R Total 2 Position [cytosol] + 1-Lignocericylglycerophosphocholine (24:0), Lysopc A C24 [cytosol] | several | - | PLA2G12A | -
PCHOLN24_HSPLA2No4: Formation of 1-Lignocericylglycerophosphocholine (24:0), Lysopc A C24 by Phospholipase A2 (No4) | 1.32749e-08 prot_P39877 [extracellular] + pmet_PCHOLN24_HSPLA2 [cytosol] -> H+ [cytosol] + R Total 2 Position [cytosol] + 1-Lignocericylglycerophosphocholine (24:0), Lysopc A C24 [cytosol] | several | - | PLA2G5 | -
PCHOLN24_HSPLA2No5: Formation of 1-Lignocericylglycerophosphocholine (24:0), Lysopc A C24 by Phospholipase A2 (No5) | 1.32749e-08 prot_Q9BZM2 [extracellular] + pmet_PCHOLN24_HSPLA2 [cytosol] -> H+ [cytosol] + R Total 2 Position [cytosol] + 1-Lignocericylglycerophosphocholine (24:0), Lysopc A C24 [cytosol] | several | - | PLA2G2F | -
PCHOLN24_HSPLA2No6: Formation of 1-Lignocericylglycerophosphocholine (24:0), Lysopc A C24 by Phospholipase A2 (No6) | 1.32749e-08 prot_O60733 [extracellular] + pmet_PCHOLN24_HSPLA2 [cytosol] -> H+ [cytosol] + R Total 2 Position [cytosol] + 1-Lignocericylglycerophosphocholine (24:0), Lysopc A C24 [cytosol] | several | - | PLA2G6 | -
PCHOLN24_HSPLA2No7: Formation of 1-Lignocericylglycerophosphocholine (24:0), Lysopc A C24 by Phospholipase A2 (No7) | 1.32749e-08 prot_Q3MJ16 [extracellular] + pmet_PCHOLN24_HSPLA2 [cytosol] -> H+ [cytosol] + R Total 2 Position [cytosol] + 1-Lignocericylglycerophosphocholine (24:0), Lysopc A C24 [cytosol] | several | - | PLA2G4E | -
PCHOLN24_HSPLA2No8: Formation of 1-Lignocericylglycerophosphocholine (24:0), Lysopc A C24 by Phospholipase A2 (No8) | 1.32749e-08 prot_P14555 [extracellular] + pmet_PCHOLN24_HSPLA2 [cytosol] -> H+ [cytosol] + R Total 2 Position [cytosol] + 1-Lignocericylglycerophosphocholine (24:0), Lysopc A C24 [cytosol] | several | - | PLA2G2A | -
PCHOLN24_HSPLA2No9: Formation of 1-Lignocericylglycerophosphocholine (24:0), Lysopc A C24 by Phospholipase A2 (No9) | 1.32749e-08 prot_P0C869 [extracellular] + pmet_PCHOLN24_HSPLA2 [cytosol] -> H+ [cytosol] + R Total 2 Position [cytosol] + 1-Lignocericylglycerophosphocholine (24:0), Lysopc A C24 [cytosol] | several | - | PLA2G4B | -
PCHOLDOC_HSPLA2No1: Formation of 1-Docosahexaenoylglycerophosphocholine by Phospholipase A2 (No1) | 1.32749e-08 prot_Q9NZ20 [extracellular] + pmet_PCHOLDOC_HSPLA2 [cytosol] -> H+ [cytosol] + R Total 2 Position [cytosol] + 1-Docosahexaenoylglycerophosphocholine [cytosol] | several | - | PLA2G3 | -
PCHOLDOC_HSPLA2No2: Formation of 1-Docosahexaenoylglycerophosphocholine by Phospholipase A2 (No2) | 1.32749e-08 prot_P47712 [extracellular] + pmet_PCHOLDOC_HSPLA2 [cytosol] -> H+ [cytosol] + R Total 2 Position [cytosol] + 1-Docosahexaenoylglycerophosphocholine [cytosol] | several | - | PLA2G4A | -
PCHOLDOC_HSPLA2No3: Formation of 1-Docosahexaenoylglycerophosphocholine by Phospholipase A2 (No3) | 1.32749e-08 prot_Q9BZM1 [extracellular] + pmet_PCHOLDOC_HSPLA2 [cytosol] -> H+ [cytosol] + R Total 2 Position [cytosol] + 1-Docosahexaenoylglycerophosphocholine [cytosol] | several | - | PLA2G12A | -
PCHOLDOC_HSPLA2No4: Formation of 1-Docosahexaenoylglycerophosphocholine by Phospholipase A2 (No4) | 1.32749e-08 prot_P39877 [extracellular] + pmet_PCHOLDOC_HSPLA2 [cytosol] -> H+ [cytosol] + R Total 2 Position [cytosol] + 1-Docosahexaenoylglycerophosphocholine [cytosol] | several | - | PLA2G5 | -
PCHOLDOC_HSPLA2No5: Formation of 1-Docosahexaenoylglycerophosphocholine by Phospholipase A2 (No5) | 1.32749e-08 prot_Q9BZM2 [extracellular] + pmet_PCHOLDOC_HSPLA2 [cytosol] -> H+ [cytosol] + R Total 2 Position [cytosol] + 1-Docosahexaenoylglycerophosphocholine [cytosol] | several | - | PLA2G2F | -
PCHOLDOC_HSPLA2No6: Formation of 1-Docosahexaenoylglycerophosphocholine by Phospholipase A2 (No6) | 1.32749e-08 prot_O60733 [extracellular] + pmet_PCHOLDOC_HSPLA2 [cytosol] -> H+ [cytosol] + R Total 2 Position [cytosol] + 1-Docosahexaenoylglycerophosphocholine [cytosol] | several | - | PLA2G6 | -
PCHOLDOC_HSPLA2No7: Formation of 1-Docosahexaenoylglycerophosphocholine by Phospholipase A2 (No7) | 1.32749e-08 prot_Q3MJ16 [extracellular] + pmet_PCHOLDOC_HSPLA2 [cytosol] -> H+ [cytosol] + R Total 2 Position [cytosol] + 1-Docosahexaenoylglycerophosphocholine [cytosol] | several | - | PLA2G4E | -
PCHOLDOC_HSPLA2No8: Formation of 1-Docosahexaenoylglycerophosphocholine by Phospholipase A2 (No8) | 1.32749e-08 prot_P14555 [extracellular] + pmet_PCHOLDOC_HSPLA2 [cytosol] -> H+ [cytosol] + R Total 2 Position [cytosol] + 1-Docosahexaenoylglycerophosphocholine [cytosol] | several | - | PLA2G2A | -
PCHOLDOC_HSPLA2No9: Formation of 1-Docosahexaenoylglycerophosphocholine by Phospholipase A2 (No9) | 1.32749e-08 prot_P0C869 [extracellular] + pmet_PCHOLDOC_HSPLA2 [cytosol] -> H+ [cytosol] + R Total 2 Position [cytosol] + 1-Docosahexaenoylglycerophosphocholine [cytosol] | several | - | PLA2G4B | -
PCHOLDEIC_HSPLA2No1: Formation of 1-Eicosadienoylglycerophosphocholine (Delta 11, 14) by Phospholipase A2 (No1) | 1.32749e-08 prot_Q9NZ20 [extracellular] + pmet_PCHOLDEIC_HSPLA2 [cytosol] -> H+ [cytosol] + R Total 2 Position [cytosol] + 1-Eicosadienoylglycerophosphocholine (Delta 11,14) [cytosol] | several | - | PLA2G3 | -
PCHOLDEIC_HSPLA2No2: Formation of 1-Eicosadienoylglycerophosphocholine (Delta 11, 14) by Phospholipase A2 (No2) | 1.32749e-08 prot_P47712 [extracellular] + pmet_PCHOLDEIC_HSPLA2 [cytosol] -> H+ [cytosol] + R Total 2 Position [cytosol] + 1-Eicosadienoylglycerophosphocholine (Delta 11,14) [cytosol] | several | - | PLA2G4A | -
PCHOLDEIC_HSPLA2No3: Formation of 1-Eicosadienoylglycerophosphocholine (Delta 11, 14) by Phospholipase A2 (No3) | 1.32749e-08 prot_Q9BZM1 [extracellular] + pmet_PCHOLDEIC_HSPLA2 [cytosol] -> H+ [cytosol] + R Total 2 Position [cytosol] + 1-Eicosadienoylglycerophosphocholine (Delta 11,14) [cytosol] | several | - | PLA2G12A | -
PCHOLDEIC_HSPLA2No4: Formation of 1-Eicosadienoylglycerophosphocholine (Delta 11, 14) by Phospholipase A2 (No4) | 1.32749e-08 prot_P39877 [extracellular] + pmet_PCHOLDEIC_HSPLA2 [cytosol] -> H+ [cytosol] + R Total 2 Position [cytosol] + 1-Eicosadienoylglycerophosphocholine (Delta 11,14) [cytosol] | several | - | PLA2G5 | -
PCHOLDEIC_HSPLA2No5: Formation of 1-Eicosadienoylglycerophosphocholine (Delta 11, 14) by Phospholipase A2 (No5) | 1.32749e-08 prot_Q9BZM2 [extracellular] + pmet_PCHOLDEIC_HSPLA2 [cytosol] -> H+ [cytosol] + R Total 2 Position [cytosol] + 1-Eicosadienoylglycerophosphocholine (Delta 11,14) [cytosol] | several | - | PLA2G2F | -
PCHOLDEIC_HSPLA2No6: Formation of 1-Eicosadienoylglycerophosphocholine (Delta 11, 14) by Phospholipase A2 (No6) | 1.32749e-08 prot_O60733 [extracellular] + pmet_PCHOLDEIC_HSPLA2 [cytosol] -> H+ [cytosol] + R Total 2 Position [cytosol] + 1-Eicosadienoylglycerophosphocholine (Delta 11,14) [cytosol] | several | - | PLA2G6 | -
PCHOLDEIC_HSPLA2No7: Formation of 1-Eicosadienoylglycerophosphocholine (Delta 11, 14) by Phospholipase A2 (No7) | 1.32749e-08 prot_Q3MJ16 [extracellular] + pmet_PCHOLDEIC_HSPLA2 [cytosol] -> H+ [cytosol] + R Total 2 Position [cytosol] + 1-Eicosadienoylglycerophosphocholine (Delta 11,14) [cytosol] | several | - | PLA2G4E | -
PCHOLDEIC_HSPLA2No8: Formation of 1-Eicosadienoylglycerophosphocholine (Delta 11, 14) by Phospholipase A2 (No8) | 1.32749e-08 prot_P14555 [extracellular] + pmet_PCHOLDEIC_HSPLA2 [cytosol] -> H+ [cytosol] + R Total 2 Position [cytosol] + 1-Eicosadienoylglycerophosphocholine (Delta 11,14) [cytosol] | several | - | PLA2G2A | -
PCHOLDEIC_HSPLA2No9: Formation of 1-Eicosadienoylglycerophosphocholine (Delta 11, 14) by Phospholipase A2 (No9) | 1.32749e-08 prot_P0C869 [extracellular] + pmet_PCHOLDEIC_HSPLA2 [cytosol] -> H+ [cytosol] + R Total 2 Position [cytosol] + 1-Eicosadienoylglycerophosphocholine (Delta 11,14) [cytosol] | several | - | PLA2G4B | -
PCHOLDET_HSPLA2No1: Formation of 1-Eicosatrienoylglycerophosphocholine (Delta 11, 14, 17) by Phospholipase A2 (No1) | 1.32749e-08 prot_Q9NZ20 [extracellular] + pmet_PCHOLDET_HSPLA2 [cytosol] -> H+ [cytosol] + R Total 2 Position [cytosol] + 1-Eicosatrienoylglycerophosphocholine (Delta 11, 14, 17) [cytosol] | several | - | PLA2G3 | -
PCHOLDET_HSPLA2No2: Formation of 1-Eicosatrienoylglycerophosphocholine (Delta 11, 14, 17) by Phospholipase A2 (No2) | 1.32749e-08 prot_P47712 [extracellular] + pmet_PCHOLDET_HSPLA2 [cytosol] -> H+ [cytosol] + R Total 2 Position [cytosol] + 1-Eicosatrienoylglycerophosphocholine (Delta 11, 14, 17) [cytosol] | several | - | PLA2G4A | -
PCHOLDET_HSPLA2No3: Formation of 1-Eicosatrienoylglycerophosphocholine (Delta 11, 14, 17) by Phospholipase A2 (No3) | 1.32749e-08 prot_Q9BZM1 [extracellular] + pmet_PCHOLDET_HSPLA2 [cytosol] -> H+ [cytosol] + R Total 2 Position [cytosol] + 1-Eicosatrienoylglycerophosphocholine (Delta 11, 14, 17) [cytosol] | several | - | PLA2G12A | -
PCHOLDET_HSPLA2No4: Formation of 1-Eicosatrienoylglycerophosphocholine (Delta 11, 14, 17) by Phospholipase A2 (No4) | 1.32749e-08 prot_P39877 [extracellular] + pmet_PCHOLDET_HSPLA2 [cytosol] -> H+ [cytosol] + R Total 2 Position [cytosol] + 1-Eicosatrienoylglycerophosphocholine (Delta 11, 14, 17) [cytosol] | several | - | PLA2G5 | -
PCHOLDET_HSPLA2No5: Formation of 1-Eicosatrienoylglycerophosphocholine (Delta 11, 14, 17) by Phospholipase A2 (No5) | 1.32749e-08 prot_Q9BZM2 [extracellular] + pmet_PCHOLDET_HSPLA2 [cytosol] -> H+ [cytosol] + R Total 2 Position [cytosol] + 1-Eicosatrienoylglycerophosphocholine (Delta 11, 14, 17) [cytosol] | several | - | PLA2G2F | -
PCHOLDET_HSPLA2No6: Formation of 1-Eicosatrienoylglycerophosphocholine (Delta 11, 14, 17) by Phospholipase A2 (No6) | 1.32749e-08 prot_O60733 [extracellular] + pmet_PCHOLDET_HSPLA2 [cytosol] -> H+ [cytosol] + R Total 2 Position [cytosol] + 1-Eicosatrienoylglycerophosphocholine (Delta 11, 14, 17) [cytosol] | several | - | PLA2G6 | -
PCHOLDET_HSPLA2No7: Formation of 1-Eicosatrienoylglycerophosphocholine (Delta 11, 14, 17) by Phospholipase A2 (No7) | 1.32749e-08 prot_Q3MJ16 [extracellular] + pmet_PCHOLDET_HSPLA2 [cytosol] -> H+ [cytosol] + R Total 2 Position [cytosol] + 1-Eicosatrienoylglycerophosphocholine (Delta 11, 14, 17) [cytosol] | several | - | PLA2G4E | -
PCHOLDET_HSPLA2No8: Formation of 1-Eicosatrienoylglycerophosphocholine (Delta 11, 14, 17) by Phospholipase A2 (No8) | 1.32749e-08 prot_P14555 [extracellular] + pmet_PCHOLDET_HSPLA2 [cytosol] -> H+ [cytosol] + R Total 2 Position [cytosol] + 1-Eicosatrienoylglycerophosphocholine (Delta 11, 14, 17) [cytosol] | several | - | PLA2G2A | -
PCHOLDET_HSPLA2No9: Formation of 1-Eicosatrienoylglycerophosphocholine (Delta 11, 14, 17) by Phospholipase A2 (No9) | 1.32749e-08 prot_P0C869 [extracellular] + pmet_PCHOLDET_HSPLA2 [cytosol] -> H+ [cytosol] + R Total 2 Position [cytosol] + 1-Eicosatrienoylglycerophosphocholine (Delta 11, 14, 17) [cytosol] | several | - | PLA2G4B | -
PCHOLHEP_HSPLA2No1: Formation of 1-Heptadecanoylglycerophosphocholine by Phospholipase A2 (No1) | 1.32749e-08 prot_Q9NZ20 [extracellular] + pmet_PCHOLHEP_HSPLA2 [cytosol] -> H+ [cytosol] + R Total 2 Position [cytosol] + 1-Heptadecanoylglycerophosphocholine [cytosol] | several | - | PLA2G3 | -
PCHOLHEP_HSPLA2No2: Formation of 1-Heptadecanoylglycerophosphocholine by Phospholipase A2 (No2) | 1.32749e-08 prot_P47712 [extracellular] + pmet_PCHOLHEP_HSPLA2 [cytosol] -> H+ [cytosol] + R Total 2 Position [cytosol] + 1-Heptadecanoylglycerophosphocholine [cytosol] | several | - | PLA2G4A | -
PCHOLHEP_HSPLA2No3: Formation of 1-Heptadecanoylglycerophosphocholine by Phospholipase A2 (No3) | 1.32749e-08 prot_Q9BZM1 [extracellular] + pmet_PCHOLHEP_HSPLA2 [cytosol] -> H+ [cytosol] + R Total 2 Position [cytosol] + 1-Heptadecanoylglycerophosphocholine [cytosol] | several | - | PLA2G12A | -
PCHOLHEP_HSPLA2No4: Formation of 1-Heptadecanoylglycerophosphocholine by Phospholipase A2 (No4) | 1.32749e-08 prot_P39877 [extracellular] + pmet_PCHOLHEP_HSPLA2 [cytosol] -> H+ [cytosol] + R Total 2 Position [cytosol] + 1-Heptadecanoylglycerophosphocholine [cytosol] | several | - | PLA2G5 | -
PCHOLHEP_HSPLA2No5: Formation of 1-Heptadecanoylglycerophosphocholine by Phospholipase A2 (No5) | 1.32749e-08 prot_Q9BZM2 [extracellular] + pmet_PCHOLHEP_HSPLA2 [cytosol] -> H+ [cytosol] + R Total 2 Position [cytosol] + 1-Heptadecanoylglycerophosphocholine [cytosol] | several | - | PLA2G2F | -
PCHOLHEP_HSPLA2No6: Formation of 1-Heptadecanoylglycerophosphocholine by Phospholipase A2 (No6) | 1.32749e-08 prot_O60733 [extracellular] + pmet_PCHOLHEP_HSPLA2 [cytosol] -> H+ [cytosol] + R Total 2 Position [cytosol] + 1-Heptadecanoylglycerophosphocholine [cytosol] | several | - | PLA2G6 | -
PCHOLHEP_HSPLA2No7: Formation of 1-Heptadecanoylglycerophosphocholine by Phospholipase A2 (No7) | 1.32749e-08 prot_Q3MJ16 [extracellular] + pmet_PCHOLHEP_HSPLA2 [cytosol] -> H+ [cytosol] + R Total 2 Position [cytosol] + 1-Heptadecanoylglycerophosphocholine [cytosol] | several | - | PLA2G4E | -
PCHOLHEP_HSPLA2No8: Formation of 1-Heptadecanoylglycerophosphocholine by Phospholipase A2 (No8) | 1.32749e-08 prot_P14555 [extracellular] + pmet_PCHOLHEP_HSPLA2 [cytosol] -> H+ [cytosol] + R Total 2 Position [cytosol] + 1-Heptadecanoylglycerophosphocholine [cytosol] | several | - | PLA2G2A | -
PCHOLHEP_HSPLA2No9: Formation of 1-Heptadecanoylglycerophosphocholine by Phospholipase A2 (No9) | 1.32749e-08 prot_P0C869 [extracellular] + pmet_PCHOLHEP_HSPLA2 [cytosol] -> H+ [cytosol] + R Total 2 Position [cytosol] + 1-Heptadecanoylglycerophosphocholine [cytosol] | several | - | PLA2G4B | -
PCHOLLINL_HSPLA2No1: Formation of 1-Linoleoylglycerophosphocholine (Delta 9, 12) by Phospholipase A2 (No1) | 1.32749e-08 prot_Q9NZ20 [extracellular] + pmet_PCHOLLINL_HSPLA2 [cytosol] -> H+ [cytosol] + R Total 2 Position [cytosol] + 1-Linoleoylglycerophosphocholine (Delta 9,12) [cytosol] | several | - | PLA2G3 | -
PCHOLLINL_HSPLA2No2: Formation of 1-Linoleoylglycerophosphocholine (Delta 9, 12) by Phospholipase A2 (No2) | 1.32749e-08 prot_P47712 [extracellular] + pmet_PCHOLLINL_HSPLA2 [cytosol] -> H+ [cytosol] + R Total 2 Position [cytosol] + 1-Linoleoylglycerophosphocholine (Delta 9,12) [cytosol] | several | - | PLA2G4A | -
PCHOLLINL_HSPLA2No3: Formation of 1-Linoleoylglycerophosphocholine (Delta 9, 12) by Phospholipase A2 (No3) | 1.32749e-08 prot_Q9BZM1 [extracellular] + pmet_PCHOLLINL_HSPLA2 [cytosol] -> H+ [cytosol] + R Total 2 Position [cytosol] + 1-Linoleoylglycerophosphocholine (Delta 9,12) [cytosol] | several | - | PLA2G12A | -
PCHOLLINL_HSPLA2No4: Formation of 1-Linoleoylglycerophosphocholine (Delta 9, 12) by Phospholipase A2 (No4) | 1.32749e-08 prot_P39877 [extracellular] + pmet_PCHOLLINL_HSPLA2 [cytosol] -> H+ [cytosol] + R Total 2 Position [cytosol] + 1-Linoleoylglycerophosphocholine (Delta 9,12) [cytosol] | several | - | PLA2G5 | -
PCHOLLINL_HSPLA2No5: Formation of 1-Linoleoylglycerophosphocholine (Delta 9, 12) by Phospholipase A2 (No5) | 1.32749e-08 prot_Q9BZM2 [extracellular] + pmet_PCHOLLINL_HSPLA2 [cytosol] -> H+ [cytosol] + R Total 2 Position [cytosol] + 1-Linoleoylglycerophosphocholine (Delta 9,12) [cytosol] | several | - | PLA2G2F | -
PCHOLLINL_HSPLA2No6: Formation of 1-Linoleoylglycerophosphocholine (Delta 9, 12) by Phospholipase A2 (No6) | 1.32749e-08 prot_O60733 [extracellular] + pmet_PCHOLLINL_HSPLA2 [cytosol] -> H+ [cytosol] + R Total 2 Position [cytosol] + 1-Linoleoylglycerophosphocholine (Delta 9,12) [cytosol] | several | - | PLA2G6 | -
PCHOLLINL_HSPLA2No7: Formation of 1-Linoleoylglycerophosphocholine (Delta 9, 12) by Phospholipase A2 (No7) | 1.32749e-08 prot_Q3MJ16 [extracellular] + pmet_PCHOLLINL_HSPLA2 [cytosol] -> H+ [cytosol] + R Total 2 Position [cytosol] + 1-Linoleoylglycerophosphocholine (Delta 9,12) [cytosol] | several | - | PLA2G4E | -
PCHOLLINL_HSPLA2No8: Formation of 1-Linoleoylglycerophosphocholine (Delta 9, 12) by Phospholipase A2 (No8) | 1.32749e-08 prot_P14555 [extracellular] + pmet_PCHOLLINL_HSPLA2 [cytosol] -> H+ [cytosol] + R Total 2 Position [cytosol] + 1-Linoleoylglycerophosphocholine (Delta 9,12) [cytosol] | several | - | PLA2G2A | -
PCHOLLINL_HSPLA2No9: Formation of 1-Linoleoylglycerophosphocholine (Delta 9, 12) by Phospholipase A2 (No9) | 1.32749e-08 prot_P0C869 [extracellular] + pmet_PCHOLLINL_HSPLA2 [cytosol] -> H+ [cytosol] + R Total 2 Position [cytosol] + 1-Linoleoylglycerophosphocholine (Delta 9,12) [cytosol] | several | - | PLA2G4B | -
PELINL_HSPLA2No1: Formation of 1-Linoleoylglycerophosphoethanolamine (Delta 9, 12) by Phospholipase A2 (No1) | 1.32749e-08 prot_Q9NZ20 [extracellular] + pmet_PELINL_HSPLA2 [cytosol] -> H+ [cytosol] + R Total 2 Position [cytosol] + 1-Linoleoylglycerophosphoethanolamine (Delta 9,12) [cytosol] | several | - | PLA2G3 | -
PELINL_HSPLA2No2: Formation of 1-Linoleoylglycerophosphoethanolamine (Delta 9, 12) by Phospholipase A2 (No2) | 1.32749e-08 prot_P47712 [extracellular] + pmet_PELINL_HSPLA2 [cytosol] -> H+ [cytosol] + R Total 2 Position [cytosol] + 1-Linoleoylglycerophosphoethanolamine (Delta 9,12) [cytosol] | several | - | PLA2G4A | -
PELINL_HSPLA2No3: Formation of 1-Linoleoylglycerophosphoethanolamine (Delta 9, 12) by Phospholipase A2 (No3) | 1.32749e-08 prot_Q9BZM1 [extracellular] + pmet_PELINL_HSPLA2 [cytosol] -> H+ [cytosol] + R Total 2 Position [cytosol] + 1-Linoleoylglycerophosphoethanolamine (Delta 9,12) [cytosol] | several | - | PLA2G12A | -
PELINL_HSPLA2No4: Formation of 1-Linoleoylglycerophosphoethanolamine (Delta 9, 12) by Phospholipase A2 (No4) | 1.32749e-08 prot_P39877 [extracellular] + pmet_PELINL_HSPLA2 [cytosol] -> H+ [cytosol] + R Total 2 Position [cytosol] + 1-Linoleoylglycerophosphoethanolamine (Delta 9,12) [cytosol] | several | - | PLA2G5 | -
PELINL_HSPLA2No5: Formation of 1-Linoleoylglycerophosphoethanolamine (Delta 9, 12) by Phospholipase A2 (No5) | 1.32749e-08 prot_Q9BZM2 [extracellular] + pmet_PELINL_HSPLA2 [cytosol] -> H+ [cytosol] + R Total 2 Position [cytosol] + 1-Linoleoylglycerophosphoethanolamine (Delta 9,12) [cytosol] | several | - | PLA2G2F | -
PELINL_HSPLA2No6: Formation of 1-Linoleoylglycerophosphoethanolamine (Delta 9, 12) by Phospholipase A2 (No6) | 1.32749e-08 prot_O60733 [extracellular] + pmet_PELINL_HSPLA2 [cytosol] -> H+ [cytosol] + R Total 2 Position [cytosol] + 1-Linoleoylglycerophosphoethanolamine (Delta 9,12) [cytosol] | several | - | PLA2G6 | -
PELINL_HSPLA2No7: Formation of 1-Linoleoylglycerophosphoethanolamine (Delta 9, 12) by Phospholipase A2 (No7) | 1.32749e-08 prot_Q3MJ16 [extracellular] + pmet_PELINL_HSPLA2 [cytosol] -> H+ [cytosol] + R Total 2 Position [cytosol] + 1-Linoleoylglycerophosphoethanolamine (Delta 9,12) [cytosol] | several | - | PLA2G4E | -
PELINL_HSPLA2No8: Formation of 1-Linoleoylglycerophosphoethanolamine (Delta 9, 12) by Phospholipase A2 (No8) | 1.32749e-08 prot_P14555 [extracellular] + pmet_PELINL_HSPLA2 [cytosol] -> H+ [cytosol] + R Total 2 Position [cytosol] + 1-Linoleoylglycerophosphoethanolamine (Delta 9,12) [cytosol] | several | - | PLA2G2A | -
PELINL_HSPLA2No9: Formation of 1-Linoleoylglycerophosphoethanolamine (Delta 9, 12) by Phospholipase A2 (No9) | 1.32749e-08 prot_P0C869 [extracellular] + pmet_PELINL_HSPLA2 [cytosol] -> H+ [cytosol] + R Total 2 Position [cytosol] + 1-Linoleoylglycerophosphoethanolamine (Delta 9,12) [cytosol] | several | - | PLA2G4B | -
GLYLEUHYDROcNo1: Hydrolysis of Glycylleucine (No1) | 1.98413e-07 prot_P16444 [extracellular] + pmet_GLYLEUHYDROc [cytosol] -> glycine [cytosol] + leucine [cytosol] | several | - | DPEP1 | -
GLYLEUHYDROcNo2: Hydrolysis of Glycylleucine (No2) | 4.48029e-06 prot_Q96KP4 [extracellular] + pmet_GLYLEUHYDROc [cytosol] -> glycine [cytosol] + leucine [cytosol] | several | - | CNDP2 | -
VANILPYRcNo1: Formation of Vanilpyruvic Acid from Vanilalanine (No1) | 2.47192e-06 prot_Q8TD30 [extracellular] + pmet_VANILPYRc [cytosol] -> glutamate [cytosol] + Vanilpyruvic Acid [cytosol] | several | - | GPT2 | -
VANILPYRcNo2: Formation of Vanilpyruvic Acid from Vanilalanine (No2) | 2.47192e-06 prot_P24298 [extracellular] + pmet_VANILPYRc [cytosol] -> glutamate [cytosol] + Vanilpyruvic Acid [cytosol] | several | - | GPT | -
2H3MVcNo1: Formation of 2-Hydroxy-3-Methyl-Valerate (No1) | 1.04154e-06 prot_P07195 [extracellular] + pmet_2H3MVc [cytosol] -> NAD+ [cytosol] + 2-Hydroxy-3-Methyl-Valerate [cytosol] | several | - | LDHB | -
2H3MVcNo2: Formation of 2-Hydroxy-3-Methyl-Valerate (No2) | 1.04154e-06 prot_P00338 [extracellular] + pmet_2H3MVc [cytosol] -> NAD+ [cytosol] + 2-Hydroxy-3-Methyl-Valerate [cytosol] | several | - | LDHA | -
2H3MVcNo3: Formation of 2-Hydroxy-3-Methyl-Valerate (No3) | 1.04154e-06 prot_Q8IX04 [extracellular] + pmet_2H3MVc [cytosol] -> NAD+ [cytosol] + 2-Hydroxy-3-Methyl-Valerate [cytosol] | several | - | UEVLD | -
2H3MVcNo4: Formation of 2-Hydroxy-3-Methyl-Valerate (No4) | 1.04154e-06 prot_P07864 [extracellular] + pmet_2H3MVc [cytosol] -> NAD+ [cytosol] + 2-Hydroxy-3-Methyl-Valerate [cytosol] | several | - | LDHC | -
2H3MVcNo5: Formation of 2-Hydroxy-3-Methyl-Valerate (No5) | 1.04154e-06 prot_Q6ZMR3 [extracellular] + pmet_2H3MVc [cytosol] -> NAD+ [cytosol] + 2-Hydroxy-3-Methyl-Valerate [cytosol] | several | - | LDHAL6A | -
2H3MVcNo6: Formation of 2-Hydroxy-3-Methyl-Valerate (No6) | 1.04154e-06 prot_Q9BYZ2 [extracellular] + pmet_2H3MVc [cytosol] -> NAD+ [cytosol] + 2-Hydroxy-3-Methyl-Valerate [cytosol] | several | - | LDHAL6B | -
2HIVcNo1: Formation of 2-Hydroxy-Isovalerate (No1) | 1.04154e-06 prot_P07195 [extracellular] + pmet_2HIVc [cytosol] -> NAD+ [cytosol] + 2-Hydroxy-Isovalerate [cytosol] | several | - | LDHB | -
2HIVcNo2: Formation of 2-Hydroxy-Isovalerate (No2) | 1.04154e-06 prot_P00338 [extracellular] + pmet_2HIVc [cytosol] -> NAD+ [cytosol] + 2-Hydroxy-Isovalerate [cytosol] | several | - | LDHA | -
2HIVcNo3: Formation of 2-Hydroxy-Isovalerate (No3) | 1.04154e-06 prot_Q8IX04 [extracellular] + pmet_2HIVc [cytosol] -> NAD+ [cytosol] + 2-Hydroxy-Isovalerate [cytosol] | several | - | UEVLD | -
2HIVcNo4: Formation of 2-Hydroxy-Isovalerate (No4) | 1.04154e-06 prot_P07864 [extracellular] + pmet_2HIVc [cytosol] -> NAD+ [cytosol] + 2-Hydroxy-Isovalerate [cytosol] | several | - | LDHC | -
2HIVcNo5: Formation of 2-Hydroxy-Isovalerate (No5) | 1.04154e-06 prot_Q6ZMR3 [extracellular] + pmet_2HIVc [cytosol] -> NAD+ [cytosol] + 2-Hydroxy-Isovalerate [cytosol] | several | - | LDHAL6A | -
2HIVcNo6: Formation of 2-Hydroxy-Isovalerate (No6) | 1.04154e-06 prot_Q9BYZ2 [extracellular] + pmet_2HIVc [cytosol] -> NAD+ [cytosol] + 2-Hydroxy-Isovalerate [cytosol] | several | - | LDHAL6B | -
3HADICOAxNo1: Formation of 3-Hydroxy-Adipoyl Coa (No1) | 5.68053e-08 prot_Q13011 [extracellular] + pmet_3HADICOAx [peroxisome] -> H2O2 [peroxisome] + 3-Hydroxy-Adipoyl Coenzyme A [peroxisome] | several | - | ECH1 | -
3HADICOAxNo2: Formation of 3-Hydroxy-Adipoyl Coa (No2) | 1.52877e-07 prot_Q08426 [extracellular] + pmet_3HADICOAx [peroxisome] -> H2O2 [peroxisome] + 3-Hydroxy-Adipoyl Coenzyme A [peroxisome] | several | - | EHHADH | -
3HADICOAxNo3: Formation of 3-Hydroxy-Adipoyl Coa (No3) | 12.8601 prot_Q15067 [extracellular] + pmet_3HADICOAx [peroxisome] -> H2O2 [peroxisome] + 3-Hydroxy-Adipoyl Coenzyme A [peroxisome] | several | - | ACOX1 | -
3OHSEBCOAxNo1: Formation of 3-Hydroxy-Sebacoyl Coa (No1) | 5.68053e-08 prot_Q13011 [extracellular] + pmet_3OHSEBCOAx [peroxisome] -> H2O2 [peroxisome] + 3-Hydroxy-Sebacoyl Coenzyme A [peroxisome] | several | - | ECH1 | -
3OHSEBCOAxNo2: Formation of 3-Hydroxy-Sebacoyl Coa (No2) | 1.52877e-07 prot_Q08426 [extracellular] + pmet_3OHSEBCOAx [peroxisome] -> H2O2 [peroxisome] + 3-Hydroxy-Sebacoyl Coenzyme A [peroxisome] | several | - | EHHADH | -
3OHSEBCOAxNo3: Formation of 3-Hydroxy-Sebacoyl Coa (No3) | 12.8601 prot_Q15067 [extracellular] + pmet_3OHSEBCOAx [peroxisome] -> H2O2 [peroxisome] + 3-Hydroxy-Sebacoyl Coenzyme A [peroxisome] | several | - | ACOX1 | -
3OHSUBCOAxNo1: Formation of 3-Hydoxy-Suberyl Coa (No1) | 5.68053e-08 prot_Q13011 [extracellular] + pmet_3OHSUBCOAx [peroxisome] -> H2O2 [peroxisome] + 3-Hydoxy-Suberyl Coenzyme A [peroxisome] | several | - | ECH1 | -
3OHSUBCOAxNo2: Formation of 3-Hydoxy-Suberyl Coa (No2) | 1.52877e-07 prot_Q08426 [extracellular] + pmet_3OHSUBCOAx [peroxisome] -> H2O2 [peroxisome] + 3-Hydoxy-Suberyl Coenzyme A [peroxisome] | several | - | EHHADH | -
3OHSUBCOAxNo3: Formation of 3-Hydoxy-Suberyl Coa (No3) | 12.8601 prot_Q15067 [extracellular] + pmet_3OHSUBCOAx [peroxisome] -> H2O2 [peroxisome] + 3-Hydoxy-Suberyl Coenzyme A [peroxisome] | several | - | ACOX1 | -
CE2537ABCtNo1: Transport of 15-Hydroxy- (8Z, 11Z, 13E)-Eicosatrienoate, Active (No1) | 0.000178148 prot_Q9Y2P5 [extracellular] + pmet_CE2537ABCt [cytosol] -> 15(S)-HETrE [cytosol] + ADP [cytosol] + H+ [cytosol] + Pi [cytosol] | several | - | SLC27A5 | -
CE2537ABCtNo2: Transport of 15-Hydroxy- (8Z, 11Z, 13E)-Eicosatrienoate, Active (No2) | 0.00957854 prot_Q9Y2P4 [extracellular] + pmet_CE2537ABCt [cytosol] -> 15(S)-HETrE [cytosol] + ADP [cytosol] + H+ [cytosol] + Pi [cytosol] | several | - | SLC27A6 | -
CE2537ABCtNo3: Transport of 15-Hydroxy- (8Z, 11Z, 13E)-Eicosatrienoate, Active (No3) | 4.62963e-05 prot_Q6PCB7 [extracellular] + pmet_CE2537ABCt [cytosol] -> 15(S)-HETrE [cytosol] + ADP [cytosol] + H+ [cytosol] + Pi [cytosol] | several | - | SLC27A1 | -